AGORA2 Helicobacter pylori Hp M2: Vitamin B12 metabolism
Organism: Helicobacter pylori Hp M2
10 reactions and 1 gene.
Reactions are grouped by the subsystem they have in other AGORA2 strains.

- ATP + Cobinamide + H+ ⇌ Adenosyl cobinamide + triphosphate(5-) in the cytoplasm. Cobinamide adenyltransferase (EC 2.5.1.17), no gene assigned. MetaNetX MNXR81868.
- Adenosyl cobinamide + ATP → Adenosyl cobinamide phosphate + ADP + H+ in the cytoplasm. Adenosyl cobinamide kinase (EC 2.7.1.156), no gene assigned. MetaNetX MNXR81559.
- Adenosyl cobinamide phosphate + GTP + H+ → Adenosine-GDP-cobinamide + Diphosphate in the cytoplasm. Adenosyl cobinamide phosphate guanyltransferase (EC 2.7.1.156), no gene assigned. MetaNetX MNXR356.
- Adenosine-GDP-cobinamide + N1-(alpha-D-ribosyl)-5,6-dimethylbenzimidazole → Adenosylcobalamin + GMP + H+ in the cytoplasm. Adenosylcobalamin 5-phosphate synthase (EC 3.1.3.73), no gene assigned. MetaNetX MNXR81563.
- 2 S-Adenosyl-L-methionine + Coproporphyrinogen III → 2 CO2 + 2 5-Deoxyadenosine + 2 L-methionine + Protoporphyrinogen IX in the cytoplasm. Oxygen Independent coproporphyrinogen-III oxidase (EC 1.3.99.22), encoded by AYS02_RS03950. MetaNetX MNXR1273.
- 3 Fumarate + Protoporphyrinogen IX → Protoporphyrin + 3 Succinate in the cytoplasm. protoporphyrinogen oxidase (anaerobic) (EC 1.3.3.4), no gene assigned. MetaNetX MNXR69778.
- N1-(5-Phospho-alpha-D-ribosyl)-5,6-dimethylbenzimidazole + H2O → phosphate + N1-(alpha-D-ribosyl)-5,6-dimethylbenzimidazole in the cytoplasm. alpha-ribazole 5-phosphate phosphatase (EC 3.1.3.-), no gene assigned. MetaNetX MNXR4671.
- 2 S-Adenosyl-L-methionine + Uroporphyrinogen III → 2 S-Adenosyl-L-homocysteine + dihydrosirohydrochlorin + H+ in the cytoplasm. uroporphyrinogen methyltransferase (EC 2.1.1.107), no gene assigned. MetaNetX MNXR5286.
- dihydrosirohydrochlorin + NAD+ → H+ + NADH + sirohydrochlorin in the cytoplasm. sirohydrochlorin dehydrogenase (NAD) (EC 1.3.1.76, 2.1.1.107), no gene assigned. MetaNetX MNXR69898.
- Fe2+ + sirohydrochlorin → 3 H+ + Siroheme in the cytoplasm. sirohydrochlorin ferrochelatase (EC 2.1.1.107, 1.3.1.76, 4.99.1.4), no gene assigned. MetaNetX MNXR69900.